allOutput (diCenzo-GC/Rhizobium_review_article): Reactions with no subsystem (part 2 of 4)
Organism: an organism or community that the file does not name
245 reactions and 227 genes.

63. MMPE(C34:2) cyclopropanation (rxnMMPE3)
   S-Adenosyl-L-methionine + Monomethyl-phosphatidylethanolamine-1-cis-vaccenoyl-2-palmitoleoyl → S-Adenosyl-homocysteine + H+ + Monomethyl-phosphatidylethanolamine-1-cis-vaccenoyl-2-palmitoleoyl(cyclopropanated)  (cytosol)
   Genes: smc02654
   Note: PROTEIN_ASSOCIATION:Cfa2;KEGG_RID:R03411;PROTEIN_CLASS:2.1.1.79;SUPPORT_LEVEL:Experimental;REFERENCES:Basconcillo et al 2009a

64. MMPE(C34:2 2) cyclopropanation (rxnMMPE4)
   S-Adenosyl-L-methionine + Monomethyl-phosphatidylethanolamine-1-cis-vaccenoyl-2-palmitoleoyl → S-Adenosyl-homocysteine + H+ + Monomethyl-phosphatidylethanolamine-1-cis-vaccenoyl(cyclopropanated)-2-palmitoleoyl  (cytosol)
   Genes: smc02654
   Note: PROTEIN_ASSOCIATION:Cfa2;KEGG_RID:R03411;PROTEIN_CLASS:2.1.1.79;SUPPORT_LEVEL:Experimental;REFERENCES:Basconcillo et al 2009a

65. Overall OL reaction (rxnOL)
   5.3 Ornithine-1-cis-vaccenoyl-2-cis-vaccenoyl(cyclopropanated) + 49.8 Ornithine-1-steric-2-cis-vaccenoyl(cyclopropanated) + 0.6 Ornithine-1-cis-vaccenoyl(cyclopropanated)-2-cis-vaccenoyl(cyclopropanated) + 0.5 Ornithine-1-palmitic-2-cis-vaccenoyl + 0.7 Ornithine-1-steric-2-palmitoleoyl + Ornithine-1-palmitic-2-cis-vaccenoyl(cyclopropanated) + 2.1 Ornithine-1-steric-2-palmitoleoyl(cyclopropanated) + 3 Ornithine-1-cis-vaccenoyl-2-cis-vaccenoyl + 37.1 Ornithine-1-steric-2-cis-vaccenoyl → Total OL lipids  (cytosol)
   Note: PROTEIN_ASSOCIATION:;KEGG_RID:;PROTEIN_CLASS:;SUPPORT_LEVEL:Experimental;REFERENCES:;A reaction to combine the different OLs in the correct ratio (Basconcillo et al 2009b).

66. OL(C18:1/C18:1) cyclopropanation (rxnOL10)
   S-Adenosyl-L-methionine + Ornithine-1-cis-vaccenoyl-2-cis-vaccenoyl → S-Adenosyl-homocysteine + H+ + Ornithine-1-cis-vaccenoyl-2-cis-vaccenoyl(cyclopropanated)  (cytosol)
   Genes: smc02654
   Note: PROTEIN_ASSOCIATION:Cfa2;KEGG_RID:R03411;PROTEIN_CLASS:2.1.1.79;SUPPORT_LEVEL:Experimental;REFERENCES:Basconcillo et al 2009a

67. OL(C18:1/C19:1) cyclopropanation (rxnOL12)
   S-Adenosyl-L-methionine + Ornithine-1-cis-vaccenoyl-2-cis-vaccenoyl(cyclopropanated) → S-Adenosyl-homocysteine + H+ + Ornithine-1-cis-vaccenoyl(cyclopropanated)-2-cis-vaccenoyl(cyclopropanated)  (cytosol)
   Genes: smc02654
   Note: PROTEIN_ASSOCIATION:Cfa2;KEGG_RID:R03411;PROTEIN_CLASS:2.1.1.79;SUPPORT_LEVEL:Experimental;REFERENCES:Basconcillo et al 2009a

68. OL(C18:0/C16:1) cyclopropanation (rxnOL6)
   S-Adenosyl-L-methionine + Ornithine-1-steric-2-palmitoleoyl → S-Adenosyl-homocysteine + H+ + Ornithine-1-steric-2-palmitoleoyl(cyclopropanated)  (cytosol)
   Genes: smc02654
   Note: PROTEIN_ASSOCIATION:Cfa2;KEGG_RID:R03411;PROTEIN_CLASS:2.1.1.79;SUPPORT_LEVEL:Experimental;REFERENCES:Basconcillo et al 2009a

69. OL(C16:0/C18:1) cyclopropanation (rxnOL5)
   S-Adenosyl-L-methionine + Ornithine-1-palmitic-2-cis-vaccenoyl → S-Adenosyl-homocysteine + H+ + Ornithine-1-palmitic-2-cis-vaccenoyl(cyclopropanated)  (cytosol)
   Genes: smc02654
   Note: PROTEIN_ASSOCIATION:Cfa2;KEGG_RID:R03411;PROTEIN_CLASS:2.1.1.79;SUPPORT_LEVEL:Experimental;REFERENCES:Basconcillo et al 2009a

70. C18:1-SN-glycerol-3-phosphate acetyltransferase reaction 2 (rxnPG14)
   Glycerol-3-phosphate + cis-vaccenoyl-phosphate → Phosphate + 1-cis-vaccenoyl-sn-glycerol-3-phosphate  (cytosol)
   Genes: smc01362
   Note: PROTEIN_ASSOCIATION:PlsY;KEGG_RID:R00851;PROTEIN_CLASS:2.3.1.15;SUPPORT_LEVEL:Experimental;REFERENCES:This study;The smc01362 gene is annotated as encoding a hypothetical transmembrane protein.  However, its product shows similarity to PlsY proteins and it appeared essential in this TnSeq data.  Therefore, we have annotated this gene as plsY.

71. C16:1-SN-glycerol-3-phosphate acetyltransferase (C18:1) (rxnPG15)
   1-cis-vaccenoyl-sn-glycerol-3-phosphate + palmitoleoyl-ACP → ACP + 1-cis-vaccenoyl-2-palmitoleoyl-sn-glycerol-3-phosphate  (cytosol)
   Genes: smc02096
   Note: PROTEIN_ASSOCIATION:PlsC;KEGG_RID:R02241;PROTEIN_CLASS:2.3.1.51;SUPPORT_LEVEL:Experimental;REFERENCES:Basconcillo et al 2009b; This study;Mutations of plsC result in a slow growth phenotype with some cell lysis in liquid cultures (Basconcillo et al 2009).  However, in this TnSeq data, mutations of plsC appeared less severe in the strain lacking pSymA and pSymB, likely because these strains already show a slow growth phenotype.

72. Phosphatidate cytidylyltransferase (C34:2) (rxnPG16)
   CTP + 1-cis-vaccenoyl-2-palmitoleoyl-sn-glycerol-3-phosphate ⇌ PPi + CDP-1-cis-vaccenoyl-2-palmitoleoyl-sn-glycerol-3-phosphate  (cytosol)
   Genes: smc02096
   Note: PROTEIN_ASSOCIATION:CdsA;KEGG_RID:R01799;PROTEIN_CLASS:2.7.7.41;SUPPORT_LEVEL:Experimental;REFERENCES:This study

73. Phosphatidylglycerol synthase (C34:2) (rxnPG17)
   Glycerol-3-phosphate + CDP-1-cis-vaccenoyl-2-palmitoleoyl-sn-glycerol-3-phosphate ⇌ CMP + Phosphatidylglycerophosphate-1-cis-vaccenoyl-2-palmitoleoyl  (cytosol)
   Genes: smc00601
   Note: PROTEIN_ASSOCIATION:PgsA;KEGG_RID:R01801;PROTEIN_CLASS:2.7.8.5;SUPPORT_LEVEL:Experimental;REFERENCES:This study

74. Phosphatidylglycerol phosphatase (C34:2) (rxnPG18)
   H2O + Phosphatidylglycerophosphate-1-cis-vaccenoyl-2-palmitoleoyl → Phosphate + H+ + Phosphatidylglycerol-1-cis-vaccenoyl-2-palmitoleoyl  (cytosol)
   Genes: smc04406 or UnknownC
   Note: PROTEIN_ASSOCIATION:(Smc04406 or UnknownC);KEGG_RID:R02029;PROTEIN_CLASS:3.1.3.27;SUPPORT_LEVEL:Predicted;REFERENCES:;The enzyme catalyzing this reaction has not been identified in S. meliloti.  Smc04406 shows some similarity to these enzymes and is therefore a candidate, but this has not been tested.  Additionally, its deletion does not appear lethal (TnSeq), suggesting another enzyme has this activity as well (or in place of).

75. PG(C34:2) cyclopropanation (rxnPG27)
   S-Adenosyl-L-methionine + Phosphatidylglycerol-1-cis-vaccenoyl-2-palmitoleoyl → S-Adenosyl-homocysteine + H+ + Phosphatidylglycerol-1-cis-vaccenoyl-2-palmitoleoyl(cyclopropanated)  (cytosol)
   Genes: smc02654
   Note: PROTEIN_ASSOCIATION:Cfa2;KEGG_RID:R03411;PROTEIN_CLASS:2.1.1.79;SUPPORT_LEVEL:Experimental;REFERENCES:Basconcillo et al 2009a

76. Overall PG reaction (rxnPG)
   1.4 Phosphatidylglycerol-1 2-palmitic-2-palmitic + 1.8 Phosphatidylglycerol-1-cis-vaccenoyl-2-palmitoleoyl + 24.9 Phosphatidylglycerol-1-cis-vaccenoyl-2-palmitic + 1.7 Phosphatidylglycerol-1-palmitic-2-cis-vaccenoyl + 1.1 Phosphatidylglycerol-1-cis-vaccenoyl-2-palmitoleoyl(cyclopropanated) + 1.1 Phosphatidylglycerol-1-cis-vaccenoyl(cyclopropanated)-2-palmitoleoyl + 2.6 Phosphatidylglycerol-1-cis-vaccenoyl(cyclopropanated)-2-palmitic + 57.3 Phosphatidylglycerol-1-cis-vaccenoyl-2-cis-vaccenoyl + 7.3 Phosphatidylglycerol-1-cis-vaccenoyl(cyclopropanated)-2-cis-vaccenoyl + 0.3 Phosphatidylglycerol-1-cis-vaccenoyl(cyclopropanated)-2-cis-vaccenoyl(cyclopropanated) + 0.4 Phosphatidylglycerol-1-palmitoleoyl-2-palmitic → Total PG lipids  (cytosol)
   Note: PROTEIN_ASSOCIATION:;KEGG_RID:;PROTEIN_CLASS:;SUPPORT_LEVEL:Experimental;REFERENCES:;A reaction to combine the different PGs in the correct ratio (Basconcillo et al 2009b).

77. Cardiolipin synthase (C70:2) (rxnCL6)
   2 Phosphatidylglycerol-1-cis-vaccenoyl-2-palmitoleoyl(cyclopropanated) ⇌ Glycerol + Cardiolipin-1 2-(1-cis-vaccenoyl-2-palmitoleoyl(cyclopropanated))  (cytosol)
   Genes: smc02076 or NonEssential
   Note: PROTEIN_ASSOCIATION:(Cls or NonEssential);KEGG_RID:R02030;PROTEIN_CLASS:2.7.8.41;SUPPORT_LEVEL:Predicted;REFERENCES:;Cls appears to be the only cardiolipin synthase in the S. meliloti genome based on sequence similarity.  However, its activity in S. meliloti has not been confirmed, although the Cls in Rhizobium etli has been (Sandoval-Calderón et al 2009), and it has not been confirmed to be the only enzyme capable of performing this reaction (only Cls has this activity in R. etli).  smc02076 appeared non-essential based on this TnSeq data, but this is likely just becuase cardiolipin biosynthe

78. Cardiolipin synthase (C64:2) (rxnCL1)
   2 Phosphatidylglycerol-1-palmitoleoyl-2-palmitic ⇌ Glycerol + Cardiolipin-1 2-(1-palmitoleoyl-2-palmitic)  (cytosol)
   Genes: smc02076 or NonEssential
   Note: PROTEIN_ASSOCIATION:(Cls or NonEssential);KEGG_RID:R02030;PROTEIN_CLASS:2.7.8.41;SUPPORT_LEVEL:Predicted;REFERENCES:;Cls appears to be the only cardiolipin synthase in the S. meliloti genome based on sequence similarity.  However, its activity in S. meliloti has not been confirmed, although the Cls in Rhizobium etli has been (Sandoval-Calderón et al 2009), and it has not been confirmed to be the only enzyme capable of performing this reaction (only Cls has this activity in R. etli).  smc02076 appeared non-essential based on this TnSeq data, but this is likely just becuase cardiolipin biosynthe

79. Cardiolipin synthase (C64:0) (rxnCL2)
   2 Phosphatidylglycerol-1 2-palmitic-2-palmitic ⇌ Glycerol + Cardiolipin-1 2-(1 2-palmitic)  (cytosol)
   Genes: smc02076 or NonEssential
   Note: PROTEIN_ASSOCIATION:(Cls or NonEssential);KEGG_RID:R02030;PROTEIN_CLASS:2.7.8.41;SUPPORT_LEVEL:Predicted;REFERENCES:;Cls appears to be the only cardiolipin synthase in the S. meliloti genome based on sequence similarity.  However, its activity in S. meliloti has not been confirmed, although the Cls in Rhizobium etli has been (Sandoval-Calderón et al 2009), and it has not been confirmed to be the only enzyme capable of performing this reaction (only Cls has this activity in R. etli).  smc02076 appeared non-essential based on this TnSeq data, but this is likely just becuase cardiolipin biosynthe

80. Cardiolipin synthase (C68:4) (rxnCL3)
   2 Phosphatidylglycerol-1-cis-vaccenoyl-2-palmitoleoyl ⇌ Glycerol + Cardiolipin-1 2-(1-cis-vaccenoyl-2-palmitoleoyl)  (cytosol)
   Genes: smc02076 or NonEssential
   Note: PROTEIN_ASSOCIATION:(Cls or NonEssential);KEGG_RID:R02030;PROTEIN_CLASS:2.7.8.41;SUPPORT_LEVEL:Predicted;REFERENCES:;Cls appears to be the only cardiolipin synthase in the S. meliloti genome based on sequence similarity.  However, its activity in S. meliloti has not been confirmed, although the Cls in Rhizobium etli has been (Sandoval-Calderón et al 2009), and it has not been confirmed to be the only enzyme capable of performing this reaction (only Cls has this activity in R. etli).  smc02076 appeared non-essential based on this TnSeq data, but this is likely just becuase cardiolipin biosynthe

81. Cardiolipin synthase (C68:2) (rxnCL4)
   2 Phosphatidylglycerol-1-cis-vaccenoyl-2-palmitic ⇌ Glycerol + Cardiolipin-1 2-(1-cis-vaccenoyl-2-palmitic)  (cytosol)
   Genes: smc02076 or NonEssential
   Note: PROTEIN_ASSOCIATION:(Cls or NonEssential);KEGG_RID:R02030;PROTEIN_CLASS:2.7.8.41;SUPPORT_LEVEL:Predicted;REFERENCES:;Cls appears to be the only cardiolipin synthase in the S. meliloti genome based on sequence similarity.  However, its activity in S. meliloti has not been confirmed, although the Cls in Rhizobium etli has been (Sandoval-Calderón et al 2009), and it has not been confirmed to be the only enzyme capable of performing this reaction (only Cls has this activity in R. etli).  smc02076 appeared non-essential based on this TnSeq data, but this is likely just becuase cardiolipin biosynthe

82. Cardiolipin synthase (C68:2 2) (rxnCL5)
   2 Phosphatidylglycerol-1-palmitic-2-cis-vaccenoyl ⇌ Glycerol + Cardiolipin-1 2-(1-palmitoleoyl-2-palmitic)  (cytosol)
   Genes: smc02076 or NonEssential
   Note: PROTEIN_ASSOCIATION:(Cls or NonEssential);KEGG_RID:R02030;PROTEIN_CLASS:2.7.8.41;SUPPORT_LEVEL:Predicted;REFERENCES:;Cls appears to be the only cardiolipin synthase in the S. meliloti genome based on sequence similarity.  However, its activity in S. meliloti has not been confirmed, although the Cls in Rhizobium etli has been (Sandoval-Calderón et al 2009), and it has not been confirmed to be the only enzyme capable of performing this reaction (only Cls has this activity in R. etli).  smc02076 appeared non-essential based on this TnSeq data, but this is likely just becuase cardiolipin biosynthe

83. Cardiolipin synthase (C70:2 2) (rxnCL7)
   2 Phosphatidylglycerol-1-cis-vaccenoyl(cyclopropanated)-2-palmitoleoyl ⇌ Glycerol + Cardiolipin-1 2-(1-cis-vaccenoyl(cyclopropanated)-2-palmitoleoyl)  (cytosol)
   Genes: smc02076 or NonEssential
   Note: PROTEIN_ASSOCIATION:(Cls or NonEssential);KEGG_RID:R02030;PROTEIN_CLASS:2.7.8.41;SUPPORT_LEVEL:Predicted;REFERENCES:;Cls appears to be the only cardiolipin synthase in the S. meliloti genome based on sequence similarity.  However, its activity in S. meliloti has not been confirmed, although the Cls in Rhizobium etli has been (Sandoval-Calderón et al 2009), and it has not been confirmed to be the only enzyme capable of performing this reaction (only Cls has this activity in R. etli).  smc02076 appeared non-essential based on this TnSeq data, but this is likely just becuase cardiolipin biosynthe

84. Cardiolipin synthase (C70:2) (rxnCL8)
   2 Phosphatidylglycerol-1-cis-vaccenoyl(cyclopropanated)-2-palmitic ⇌ Glycerol + Cardiolipin-1 2-(1-cis-vaccenoyl(cyclopropanated)-2-palmitic)  (cytosol)
   Genes: smc02076 or NonEssential
   Note: PROTEIN_ASSOCIATION:(Cls or NonEssential);KEGG_RID:R02030;PROTEIN_CLASS:2.7.8.41;SUPPORT_LEVEL:Predicted;REFERENCES:;Cls appears to be the only cardiolipin synthase in the S. meliloti genome based on sequence similarity.  However, its activity in S. meliloti has not been confirmed, although the Cls in Rhizobium etli has been (Sandoval-Calderón et al 2009), and it has not been confirmed to be the only enzyme capable of performing this reaction (only Cls has this activity in R. etli).  smc02076 appeared non-essential based on this TnSeq data, but this is likely just becuase cardiolipin biosynthe

85. Cardiolipin synthase (C72:4) (rxnCL9)
   2 Phosphatidylglycerol-1-cis-vaccenoyl-2-cis-vaccenoyl ⇌ Glycerol + Cardiolipin-1 2-(1-cis-vaccenoyl-2-cis-vaccenoyl)  (cytosol)
   Genes: smc02076 or NonEssential
   Note: PROTEIN_ASSOCIATION:(Cls or NonEssential);KEGG_RID:R02030;PROTEIN_CLASS:2.7.8.41;SUPPORT_LEVEL:Predicted;REFERENCES:;Cls appears to be the only cardiolipin synthase in the S. meliloti genome based on sequence similarity.  However, its activity in S. meliloti has not been confirmed, although the Cls in Rhizobium etli has been (Sandoval-Calderón et al 2009), and it has not been confirmed to be the only enzyme capable of performing this reaction (only Cls has this activity in R. etli).  smc02076 appeared non-essential based on this TnSeq data, but this is likely just becuase cardiolipin biosynthe

86. Cardiolipin synthase (C74:4) (rxnCL10)
   2 Phosphatidylglycerol-1-cis-vaccenoyl(cyclopropanated)-2-cis-vaccenoyl ⇌ Glycerol + Cardiolipin-1 2-(1-cis-vaccenoyl(cyclopropanated)-2-cis-vaccenoyl)  (cytosol)
   Genes: smc02076 or NonEssential
   Note: PROTEIN_ASSOCIATION:(Cls or NonEssential);KEGG_RID:R02030;PROTEIN_CLASS:2.7.8.41;SUPPORT_LEVEL:Predicted;REFERENCES:;Cls appears to be the only cardiolipin synthase in the S. meliloti genome based on sequence similarity.  However, its activity in S. meliloti has not been confirmed, although the Cls in Rhizobium etli has been (Sandoval-Calderón et al 2009), and it has not been confirmed to be the only enzyme capable of performing this reaction (only Cls has this activity in R. etli).  smc02076 appeared non-essential based on this TnSeq data, but this is likely just becuase cardiolipin biosynthe

87. Cardiolipin synthase (C76:4) (rxnCL11)
   2 Phosphatidylglycerol-1-cis-vaccenoyl(cyclopropanated)-2-cis-vaccenoyl(cyclopropanated) ⇌ Glycerol + Cardiolipin-1 2-(1-cis-vaccenoyl(cyclopropanated)-2-cis-vaccenoyl(cyclopropanated))  (cytosol)
   Genes: smc02076 or NonEssential
   Note: PROTEIN_ASSOCIATION:(Cls or NonEssential);KEGG_RID:R02030;PROTEIN_CLASS:2.7.8.41;SUPPORT_LEVEL:Predicted;REFERENCES:;Cls appears to be the only cardiolipin synthase in the S. meliloti genome based on sequence similarity.  However, its activity in S. meliloti has not been confirmed, although the Cls in Rhizobium etli has been (Sandoval-Calderón et al 2009), and it has not been confirmed to be the only enzyme capable of performing this reaction (only Cls has this activity in R. etli).  smc02076 appeared non-essential based on this TnSeq data, but this is likely just becuase cardiolipin biosynthe

88. Overall CL reaction (rxnCL)
   0.4 Cardiolipin-1 2-(1-palmitoleoyl-2-palmitic) + 7.3 Cardiolipin-1 2-(1-cis-vaccenoyl(cyclopropanated)-2-cis-vaccenoyl) + 0.3 Cardiolipin-1 2-(1-cis-vaccenoyl(cyclopropanated)-2-cis-vaccenoyl(cyclopropanated)) + 1.4 Cardiolipin-1 2-(1 2-palmitic) + 1.8 Cardiolipin-1 2-(1-cis-vaccenoyl-2-palmitoleoyl) + 24.9 Cardiolipin-1 2-(1-cis-vaccenoyl-2-palmitic) + 1.7 Cardiolipin-1 2-(1-palmitoleoyl-2-palmitic) + 1.1 Cardiolipin-1 2-(1-cis-vaccenoyl-2-palmitoleoyl(cyclopropanated)) + 1.1 Cardiolipin-1 2-(1-cis-vaccenoyl(cyclopropanated)-2-palmitoleoyl) + 2.6 Cardiolipin-1 2-(1-cis-vaccenoyl(cyclopropanated)-2-palmitic) + 57.3 Cardiolipin-1 2-(1-cis-vaccenoyl-2-cis-vaccenoyl) → Total CL lipids  (cytosol)
   Note: PROTEIN_ASSOCIATION:;KEGG_RID:;PROTEIN_CLASS:;SUPPORT_LEVEL:Predicted;REFERENCES:;A reaction to combine the different CLs in the desired ratio.  The ratio of CLs in S. meliloti has not been reported.  But as CLs are formed by the condensation of two PG molecules, we used the same ratio as that reported for PGs as an approximation (Basconcillo et al 2009b).

89. PG(C34:2 2) cyclopropanation (rxnPG28)
   S-Adenosyl-L-methionine + Phosphatidylglycerol-1-cis-vaccenoyl-2-palmitoleoyl → S-Adenosyl-homocysteine + H+ + Phosphatidylglycerol-1-cis-vaccenoyl(cyclopropanated)-2-palmitoleoyl  (cytosol)
   Genes: smc02654
   Note: PROTEIN_ASSOCIATION:Cfa2;KEGG_RID:R03411;PROTEIN_CLASS:2.1.1.79;SUPPORT_LEVEL:Experimental;REFERENCES:Basconcillo et al 2009a

90. Phosphatidylserine syntase (34:2) (rxnPE1)
   L-Serine + CDP-1-cis-vaccenoyl-2-palmitoleoyl-sn-glycerol-3-phosphate → CMP + H+ + Phosphatidylserine-1-cis-vaccenoyl-2-palmitoleoyl  (cytosol)
   Genes: smc00552
   Note: PROTEIN_ASSOCIATION:PssA;KEGG_RID:R01800;PROTEIN_CLASS:2.7.8.8;SUPPORT_LEVEL:Experimental;REFERENCES:Sohlenkamp et al 2004; This study

91. Phosphatidylserine decarboxylase (34:2) (rxnPE2)
   2 H+ + Phosphatidylserine-1-cis-vaccenoyl-2-palmitoleoyl ⇌ CO2 + Phosphatidylethanolamine-1-cis-vaccenoyl-2-palmitoleoyl  (cytosol)
   Genes: smc00551
   Note: PROTEIN_ASSOCIATION:Psd;KEGG_RID:R02055;PROTEIN_CLASS:4.1.1.65;SUPPORT_LEVEL:Experimental;REFERENCES:Vences-Guzmán et al 2008; This study

92. PE(C35:2) cyclopropanation (rxnPE5)
   S-Adenosyl-L-methionine + Phosphatidylethanolamine-1-cis-vaccenoyl-2-palmitoleoyl → S-Adenosyl-homocysteine + H+ + Phosphatidylethanolamine-1-cis-vaccenoyl-2-palmitoloeyl(cyclopropanated)  (cytosol)
   Genes: smc02654
   Note: PROTEIN_ASSOCIATION:Cfa2;KEGG_RID:R03411;PROTEIN_CLASS:2.1.1.79;SUPPORT_LEVEL:Experimental;REFERENCES:Basconcillo et al 2009a

93. Overall PE reaction (rxnPE)
   35.5 Phosphatidylethanolamine-1-cis-vaccenoyl(cyclopropanated)-2-cis-vaccenoyl + 4.4 Phosphatidylethanolamine-1-cis-vaccenoyl(cyclopropanated)-2-cis-vaccenoyl(cyclopropanated) + 0.9 Phosphatidylethanolamine-1-cis-vaccenoyl-2-palmitoleoyl + 7 Phosphatidylethanolamine-1-cis-vaccenoyl-2-palmitic + 1.05 Phosphatidylethanolamine-1-cis-vaccenoyl-2-palmitoloeyl(cyclopropanated) + 1.05 Phosphatidylethanolamine-1-cis-vaccenoyl(cyclopropanated)-2-palmitoloeyl + 2.9 Phosphatidylethanolamine-1-cis-vaccenoyl(cyclopropanated)-2-palmitic + 47.2 Phosphatidylethanolamine-1 2-cis-vaccenoyl → Total PE lipids  (cytosol)
   Note: PROTEIN_ASSOCIATION:;KEGG_RID:;PROTEIN_CLASS:;SUPPORT_LEVEL:Predicted;REFERENCES:;A reaction to combine the different PEs in the desired ratio.  As the ratio of PEs in S. meliloti has not been studied, the ratio was approximated by using the same as the ratio of PCs as PEs are a substrate for the synthesis of PCs (Basconcillo et al 2009b).

94. PE(C35:2 2) cyclopropanation (rxnPE6)
   S-Adenosyl-L-methionine + Phosphatidylethanolamine-1-cis-vaccenoyl-2-palmitoleoyl → S-Adenosyl-homocysteine + H+ + Phosphatidylethanolamine-1-cis-vaccenoyl(cyclopropanated)-2-palmitoloeyl  (cytosol)
   Genes: smc02654
   Note: PROTEIN_ASSOCIATION:Cfa2;KEGG_RID:R03411;PROTEIN_CLASS:2.1.1.79;SUPPORT_LEVEL:Experimental;REFERENCES:Basconcillo et al 2009a

95. Diacylglycerol kinase (34:2) (rxnSL5)
   ATP + 1-cis-vaccenoyl-2-palmitoleoyl ⇌ ADP + 1-cis-vaccenoyl-2-palmitoleoyl-sn-glycerol-3-phosphate  (cytosol)
   Genes: smc04213
   Note: PROTEIN_ASSOCIATION:DgkA;KEGG_RID:R02240;PROTEIN_CLASS:2.7.1.107;SUPPORT_LEVEL:Experimental but incomplete;REFERENCES:Miller et al 1992;Experimental data is consistent with DgkA catalyzing the annotated function.  However, it is not know whether this is the only enzyme in the S. meliloti proteome capable of performing this reaction.

96. C16:0-SN-glycerol-3-phosphate acetyltransferase (C18:1) (rxnPG19)
   hexadecanoyl-acp + 1-cis-vaccenoyl-sn-glycerol-3-phosphate → ACP + 1-cis-vaccenoyl-2-palmitic-sn-glycerol-3-phosphate  (cytosol)
   Genes: smc02096
   Note: PROTEIN_ASSOCIATION:PlsC;KEGG_RID:R02241;PROTEIN_CLASS:2.3.1.51;SUPPORT_LEVEL:Experimental;REFERENCES:Basconcillo et al 2009b; This study;Mutations of plsC result in a slow growth phenotype with some cell lysis in liquid cultures (Basconcillo et al 2009).  However, in this TnSeq data, mutations of plsC appeared less severe in the strain lacking pSymA and pSymB, likely because these strains already show a slow growth phenotype.

97. Phosphatidate cytidylyltransferase (C34:1) (rxnPG20)
   CTP + 1-cis-vaccenoyl-2-palmitic-sn-glycerol-3-phosphate ⇌ PPi + CDP-1-cis-vaccenoyl-2-palmitic-sn-glycerol-3-phosphate  (cytosol)
   Genes: smc02096
   Note: PROTEIN_ASSOCIATION:CdsA;KEGG_RID:R01799;PROTEIN_CLASS:2.7.7.41;SUPPORT_LEVEL:Experimental;REFERENCES:This study

98. Phosphatidylglycerol synthase (C34:1) (rxnPG21)
   Glycerol-3-phosphate + CDP-1-cis-vaccenoyl-2-palmitic-sn-glycerol-3-phosphate ⇌ CMP + Phosphatidylglycerophosphate-1-cis-vaccenoyl-2-palmitic  (cytosol)
   Genes: smc00601
   Note: PROTEIN_ASSOCIATION:PgsA;KEGG_RID:R01801;PROTEIN_CLASS:2.7.8.5;SUPPORT_LEVEL:Experimental;REFERENCES:This study

99. Phosphatidylglycerol phosphatase (C34:1) (rxnPG22)
   H2O + Phosphatidylglycerophosphate-1-cis-vaccenoyl-2-palmitic → Phosphate + H+ + Phosphatidylglycerol-1-cis-vaccenoyl-2-palmitic  (cytosol)
   Genes: smc04406 or UnknownC
   Note: PROTEIN_ASSOCIATION:(Smc04406 or UnknownC);KEGG_RID:R02029;PROTEIN_CLASS:3.1.3.27;SUPPORT_LEVEL:Predicted;REFERENCES:;The enzyme catalyzing this reaction has not been identified in S. meliloti.  Smc04406 shows some similarity to these enzymes and is therefore a candidate, but this has not been tested.  Additionally, its deletion does not appear lethal (TnSeq), suggesting another enzyme has this activity as well (or in place of).

100. PG(C34:1) cyclopropanation (rxnPG34)
   S-Adenosyl-L-methionine + Phosphatidylglycerol-1-cis-vaccenoyl-2-palmitic → S-Adenosyl-homocysteine + H+ + Phosphatidylglycerol-1-cis-vaccenoyl(cyclopropanated)-2-palmitic  (cytosol)
   Genes: smc02654
   Note: PROTEIN_ASSOCIATION:Cfa2;KEGG_RID:R03411;PROTEIN_CLASS:2.1.1.79;SUPPORT_LEVEL:Experimental;REFERENCES:Basconcillo et al 2009a

101. Phosphatidylserine syntase (34:1) (rxnPE3)
   L-Serine + CDP-1-cis-vaccenoyl-2-palmitic-sn-glycerol-3-phosphate → CMP + H+ + Phosphatidylserine-1-cis-vaccenoyl-2-palmitic  (cytosol)
   Genes: smc00552
   Note: PROTEIN_ASSOCIATION:PssA;KEGG_RID:R01800;PROTEIN_CLASS:2.7.8.8;SUPPORT_LEVEL:Experimental;REFERENCES:Sohlenkamp et al 2004; This study

102. Phosphatidylserine decarboxylase (34:1) (rxnPE4)
   2 H+ + Phosphatidylserine-1-cis-vaccenoyl-2-palmitic ⇌ CO2 + Phosphatidylethanolamine-1-cis-vaccenoyl-2-palmitic  (cytosol)
   Genes: smc00551
   Note: PROTEIN_ASSOCIATION:Psd;KEGG_RID:R02055;PROTEIN_CLASS:4.1.1.65;SUPPORT_LEVEL:Experimental;REFERENCES:Vences-Guzmán et al 2008; This study

103. PE(C35:1) cyclopropanation (rxnPE7)
   S-Adenosyl-L-methionine + Phosphatidylethanolamine-1-cis-vaccenoyl-2-palmitic → S-Adenosyl-homocysteine + H+ + Phosphatidylethanolamine-1-cis-vaccenoyl(cyclopropanated)-2-palmitic  (cytosol)
   Genes: smc02654
   Note: PROTEIN_ASSOCIATION:Cfa2;KEGG_RID:R03411;PROTEIN_CLASS:2.1.1.79;SUPPORT_LEVEL:Experimental;REFERENCES:Basconcillo et al 2009a

104. Diacylglycerol kinase (34:1) (rxnSL7)
   ATP + 1-cis-vaccenoyl-2-palmitic ⇌ ADP + 1-cis-vaccenoyl-2-palmitic-sn-glycerol-3-phosphate  (cytosol)
   Genes: smc04213
   Note: PROTEIN_ASSOCIATION:DgkA;KEGG_RID:R02240;PROTEIN_CLASS:2.7.1.107;SUPPORT_LEVEL:Experimental but incomplete;REFERENCES:Miller et al 1992;Experimental data is consistent with DgkA catalyzing the annotated function.  However, it is not know whether this is the only enzyme in the S. meliloti proteome capable of performing this reaction.

105. C18:1-SN-glycerol-3-phosphate acetyltransferase (C18:1) (rxnPG35)
   1-cis-vaccenoyl-sn-glycerol-3-phosphate + cis-vaccenoyl-ACP → ACP + 1-cis-vaccenoyl-2-cis-vaccenoyl-sn-glycerol-3-phosphate  (cytosol)
   Genes: smc02490 or smc02158
   Note: PROTEIN_ASSOCIATION:(Smc02490 or Smc02158);KEGG_RID:R02241;PROTEIN_CLASS:2.3.1.51;SUPPORT_LEVEL:Predicted;REFERENCES:;Previous work (Basconcillo et al 2009) indicated that a plsC mutant did not impair the addition of C18 fatty acids, suggesting another enzyme(s) must fulfill this reaction.  The indicated enzymes are possible candidates, and PlsC could also potentially play a role as well.

106. Phosphatidate cytidylyltransferase (C36:2) (rxnPG36)
   CTP + 1-cis-vaccenoyl-2-cis-vaccenoyl-sn-glycerol-3-phosphate ⇌ PPi + CDP-1-cis-vaccenoyl-2-cis-vaccenoyl-sn-glycerol-3-phosphate  (cytosol)
   Genes: smc02096
   Note: PROTEIN_ASSOCIATION:CdsA;KEGG_RID:R01799;PROTEIN_CLASS:2.7.7.41;SUPPORT_LEVEL:Experimental;REFERENCES:This study

107. Phosphatidylglycerol synthase (C36:2) (rxnPG37)
   Glycerol-3-phosphate + CDP-1-cis-vaccenoyl-2-cis-vaccenoyl-sn-glycerol-3-phosphate ⇌ CMP + Phosphatidylglycerophosphate-1-cis-vaccenoyl-2-cis-vaccenoyl  (cytosol)
   Genes: smc00601
   Note: PROTEIN_ASSOCIATION:PgsA;KEGG_RID:R01801;PROTEIN_CLASS:2.7.8.5;SUPPORT_LEVEL:Experimental;REFERENCES:This study

108. Phosphatidylglycerol phosphatase (C36:2) (rxnPG38)
   H2O + Phosphatidylglycerophosphate-1-cis-vaccenoyl-2-cis-vaccenoyl → Phosphate + H+ + Phosphatidylglycerol-1-cis-vaccenoyl-2-cis-vaccenoyl  (cytosol)
   Genes: smc04406 or UnknownC
   Note: PROTEIN_ASSOCIATION:(Smc04406 or UnknownC);KEGG_RID:R02029;PROTEIN_CLASS:3.1.3.27;SUPPORT_LEVEL:Predicted;REFERENCES:;The enzyme catalyzing this reaction has not been identified in S. meliloti.  Smc04406 shows some similarity to these enzymes and is therefore a candidate, but this has not been tested.  Additionally, its deletion does not appear lethal (TnSeq), suggesting another enzyme has this activity as well (or in place of).

109. PG(C36:2) cyclopropanation (rxnPG39)
   S-Adenosyl-L-methionine + Phosphatidylglycerol-1-cis-vaccenoyl-2-cis-vaccenoyl → S-Adenosyl-homocysteine + H+ + Phosphatidylglycerol-1-cis-vaccenoyl(cyclopropanated)-2-cis-vaccenoyl  (cytosol)
   Genes: smc02654
   Note: PROTEIN_ASSOCIATION:Cfa2;KEGG_RID:R03411;PROTEIN_CLASS:2.1.1.79;SUPPORT_LEVEL:Experimental;REFERENCES:Basconcillo et al 2009a

110. PG(C37:2) cyclopropanation (rxnPG40)
   S-Adenosyl-L-methionine + Phosphatidylglycerol-1-cis-vaccenoyl(cyclopropanated)-2-cis-vaccenoyl → S-Adenosyl-homocysteine + H+ + Phosphatidylglycerol-1-cis-vaccenoyl(cyclopropanated)-2-cis-vaccenoyl(cyclopropanated)  (cytosol)
   Genes: smc02654
   Note: PROTEIN_ASSOCIATION:Cfa2;KEGG_RID:R03411;PROTEIN_CLASS:2.1.1.79;SUPPORT_LEVEL:Experimental;REFERENCES:Basconcillo et al 2009a

111. Phosphatidylserine syntase (36:2) (rxnPE8)
   L-Serine + CDP-1-cis-vaccenoyl-2-cis-vaccenoyl-sn-glycerol-3-phosphate → CMP + H+ + Phosphatidylserine-1 2-cis-vaccenoyl  (cytosol)
   Genes: smc00552
   Note: PROTEIN_ASSOCIATION:PssA;KEGG_RID:R01800;PROTEIN_CLASS:2.7.8.8;SUPPORT_LEVEL:Experimental;REFERENCES:Sohlenkamp et al 2004; This study

112. Phosphatidylserine decarboxylase (36:2) (rxnPE9)
   2 H+ + Phosphatidylserine-1 2-cis-vaccenoyl ⇌ CO2 + Phosphatidylethanolamine-1 2-cis-vaccenoyl  (cytosol)
   Genes: smc00551
   Note: PROTEIN_ASSOCIATION:Psd;KEGG_RID:R02055;PROTEIN_CLASS:4.1.1.65;SUPPORT_LEVEL:Experimental;REFERENCES:Vences-Guzmán et al 2008; This study

113. PE(C36:2) cyclopropanation (rxnPE10)
   S-Adenosyl-L-methionine + Phosphatidylethanolamine-1 2-cis-vaccenoyl → S-Adenosyl-homocysteine + H+ + Phosphatidylethanolamine-1-cis-vaccenoyl(cyclopropanated)-2-cis-vaccenoyl  (cytosol)
   Genes: smc02654
   Note: PROTEIN_ASSOCIATION:Cfa2;KEGG_RID:R03411;PROTEIN_CLASS:2.1.1.79;SUPPORT_LEVEL:Experimental;REFERENCES:Basconcillo et al 2009a

114. PE(C37:2) cyclopropanation (rxnPE11)
   S-Adenosyl-L-methionine + Phosphatidylethanolamine-1-cis-vaccenoyl(cyclopropanated)-2-cis-vaccenoyl → S-Adenosyl-homocysteine + H+ + Phosphatidylethanolamine-1-cis-vaccenoyl(cyclopropanated)-2-cis-vaccenoyl(cyclopropanated)  (cytosol)
   Genes: smc02654
   Note: PROTEIN_ASSOCIATION:Cfa2;KEGG_RID:R03411;PROTEIN_CLASS:2.1.1.79;SUPPORT_LEVEL:Experimental;REFERENCES:Basconcillo et al 2009a

115. Diacylglycerol kinase (36:2) (rxnSL18)
   ATP + 1-cis-vaccenoyl-2-cis-vaccenoyl-sn-glycerol ⇌ ADP + 1-cis-vaccenoyl-2-cis-vaccenoyl-sn-glycerol-3-phosphate  (cytosol)
   Genes: smc04213
   Note: PROTEIN_ASSOCIATION:DgkA;KEGG_RID:R02240;PROTEIN_CLASS:2.7.1.107;SUPPORT_LEVEL:Experimental but incomplete;REFERENCES:Miller et al 1992;Experimental data is consistent with DgkA catalyzing the annotated function.  However, it is not know whether this is the only enzyme in the S. meliloti proteome capable of performing this reaction.

116. C18:0-SN-glycerol-3-phosphate acetyltransferase (C18:1) (rxnSL22)
   Octadecanoyl-ACP + 1-cis-vaccenoyl-sn-glycerol-3-phosphate → ACP + 1-cis-vaccenoyl-2-steric-sn-glycerol-3-phosphate  (cytosol)
   Genes: smc00714
   Note: PROTEIN_ASSOCIATION:PlsC;KEGG_RID:R02241;PROTEIN_CLASS:2.3.1.51;SUPPORT_LEVEL:Experimental;REFERENCES:Basconcillo et al 2009b

117. Diacylglycerol kinase (36:1) (rxnSL23)
   ATP + 1-cis-vaccenoyl-2-steric-sn-glycerol ⇌ ADP + 1-cis-vaccenoyl-2-steric-sn-glycerol-3-phosphate  (cytosol)
   Genes: smc04213
   Note: PROTEIN_ASSOCIATION:DgkA;KEGG_RID:R02240;PROTEIN_CLASS:2.7.1.107;SUPPORT_LEVEL:Experimental but incomplete;REFERENCES:Miller et al 1992;Experimental data is consistent with DgkA catalyzing the annotated function.  However, it is not know whether this is the only enzyme in the S. meliloti proteome capable of performing this reaction.

118. C16:0-SN-glycerol-3-phosphate acetyltransferase reaction 2 (rxnPG8)
   Glycerol-3-phosphate + palmitic-phosphate → Phosphate + 1-palmitic-sn-glycerol-3-phosphate  (cytosol)
   Genes: smc01362
   Note: PROTEIN_ASSOCIATION:PlsY;KEGG_RID:R00851;PROTEIN_CLASS:2.3.1.15;SUPPORT_LEVEL:Experimental;REFERENCES:This study;The smc01362 gene is annotated as encoding a hypothetical transmembrane protein.  However, its product shows similarity to PlsY proteins and it appeared essential in this TnSeq data.  Therefore, we have annotated this gene as plsY.

119. C16:0-SN-glycerol-3-phosphate acetyltransferase (C16:0) (rxnPG9)
   hexadecanoyl-acp + 1-palmitic-sn-glycerol-3-phosphate → ACP + 1 2-palmitic-sn-glycerol-3-phosphate  (cytosol)
   Genes: smc00714
   Note: PROTEIN_ASSOCIATION:PlsC;KEGG_RID:R02241;PROTEIN_CLASS:2.3.1.51;SUPPORT_LEVEL:Experimental;REFERENCES:Basconcillo et al 2009b; This study;Mutations of plsC result in a slow growth phenotype with some cell lysis in liquid cultures (Basconcillo et al 2009).  However, in this TnSeq data, mutations of plsC appeared less severe in the strain lacking pSymA and pSymB, likely because these strains already show a slow growth phenotype.

120. Phosphatidate cytidylyltransferase (C32:0) (rxnPG10)
   CTP + 1 2-palmitic-sn-glycerol-3-phosphate ⇌ PPi + CDP-1 2-palmitic-sn-glycerol-3-phosphate  (cytosol)
   Genes: smc02096
   Note: PROTEIN_ASSOCIATION:CdsA;KEGG_RID:R01799;PROTEIN_CLASS:2.7.7.41;SUPPORT_LEVEL:Experimental;REFERENCES:This study